Metabolic pathways - Serratia proteamaculans (part 6 of 10)
KEGG pathway spe01100
Organism: Serratia proteamaculans (Prokaryotes > Bacteria > Enterobacteria > Serratia)
Projected from a reference pathway through KEGG orthologs, so not all of it need apply to this organism.

## Purine degradation, xanthine => urea (module M00546, partly present)
(5) (S)-Allantoin <=> Allantoate. (S)-Allantoin + H2O <=> Allantoate (R02425, EC 3.5.2.5). Catalysed by allantoinase: Spro_0916.
(6) Allantoate <=> Urea. Reaction R02422. No gene is listed for this step.

## Ascorbate degradation, ascorbate => D-xylulose-5P (module M00550, partly present)
(1) Ascorbate <=> L-Ascorbate 6-phosphate. Protein N(pi)-phospho-L-histidine + Ascorbate <=> Protein histidine + L-Ascorbate 6-phosphate (R07671, EC 2.7.1.194). Catalysed by ascorbate PTS system EIIA or EIIAB component: Spro_2253; ascorbate PTS system EIIB component: Spro_2257; ascorbate PTS system EIIC component: Spro_2256.
(2) L-Ascorbate 6-phosphate <=> 3-Dehydro-L-gulonate 6-phosphate. Reaction R07677. No gene is listed for this step.
(3) 3-Dehydro-L-gulonate 6-phosphate <=> L-Xylulose 5-phosphate. 3-Dehydro-L-gulonate 6-phosphate + H+ <=> L-Xylulose 5-phosphate + CO2 (R07125, EC 4.1.1.85). Catalysed by 3-dehydro-L-gulonate-6-phosphate decarboxylase: Spro_3937.
(4) L-Xylulose 5-phosphate <=> L-Ribulose 5-phosphate. L-Ribulose 5-phosphate <=> L-Xylulose 5-phosphate (R03244, EC 5.1.3.22). Catalysed by L-ribulose-5-phosphate 3-epimerase: Spro_3938.
(5) L-Ribulose 5-phosphate <=> D-Xylulose 5-phosphate (R05850, EC 5.1.3.4). Catalysed by L-ribulose-5-phosphate 4-epimerase: Spro_2644, Spro_3939.

## Galacturonate degradation, bacteria, galacturonate => pyruvate + glyceraldehyde-3P (module M00631, partly present)
(1) D-Galacturonate <=> D-Tagaturonate (R01983, EC 5.3.1.12). Catalysed by glucuronate isomerase: Spro_4321.
(2) D-Tagaturonate <=> D-Altronate. Reaction R02555. No gene is listed for this step.
(3) D-Altronate <=> 2-Dehydro-3-deoxy-D-gluconate. D-Altronate <=> 2-Dehydro-3-deoxy-D-gluconate + H2O (R01540, EC 4.2.1.7). Catalysed by altronate hydrolase: Spro_4320.
(4) 2-Dehydro-3-deoxy-D-gluconate <=> 2-Dehydro-3-deoxy-6-phospho-D-gluconate. Reaction R01541 (Spro_0059, Spro_4750), as in step 4 of module M00061.
(5) 2-Dehydro-3-deoxy-6-phospho-D-gluconate <=> Pyruvate + D-Glyceraldehyde 3-phosphate. Reaction R05605 (Spro_2767, Spro_4500), as in step 5 of module M00061.

## Cysteine biosynthesis, methionine => cysteine (module M00609, partly present)
(1) L-Methionine <=> S-Adenosyl-L-methionine. Reaction R00177 (Spro_3974), as in step 1 of module M00034.
(2) S-Adenosyl-L-methionine <=> S-Adenosyl-L-homocysteine. Reaction R10404. No gene is listed for this step.
(3) S-Adenosyl-L-homocysteine <=> S-Ribosyl-L-homocysteine. S-Adenosyl-L-homocysteine + H2O <=> S-Ribosyl-L-homocysteine + Adenine (R00194, EC 3.2.2.9). Catalysed by adenosylhomocysteine nucleosidase: Spro_0787, Spro_1636.
(4) S-Ribosyl-L-homocysteine <=> L-Homocysteine. S-Ribosyl-L-homocysteine <=> (S)-4,5-Dihydroxypentane-2,3-dione + L-Homocysteine (R01291, EC 4.4.1.21). Catalysed by S-ribosylhomocysteine lyase: Spro_0848.
(5) L-Homocysteine <=> L-Cystathionine. Reaction R10305. No gene is listed for this step.
(6) L-Cystathionine <=> L-Cysteine. L-Cystathionine + H2O <=> L-Cysteine + Ammonia + 2-Oxobutanoate (R01001, EC 4.4.1.1). Catalysed by cystathionine gamma-lyase: Spro_1626.

## GABA (gamma-Aminobutyrate) shunt (module M00027, partly present)
(1) L-Glutamate <=> 4-Aminobutanoate. Reaction R00261. No gene is listed for this step.
(2) 4-Aminobutanoate <=> Succinate semialdehyde. 4-Aminobutanoate + 2-Oxoglutarate <=> Succinate semialdehyde + L-Glutamate (R01648, EC 2.6.1.19). Catalysed by 4-aminobutyrate aminotransferase: Spro_4306.
(3) Succinate semialdehyde <=> Succinate. Succinate semialdehyde + NAD+ + H2O <=> Succinate + NADH + H+ (R00713, EC 1.2.1.16). Catalysed by succinate-semialdehyde dehydrogenase / glutarate-semialdehyde dehydrogenase: Spro_2470, Spro_2541, Spro_3095, Spro_4305. Alternatively: Succinate semialdehyde + NADP+ + H2O <=> Succinate + NADPH + H+ (R00714, EC 1.2.1.16, 1.2.1.79). Catalysed by succinate-semialdehyde dehydrogenase / glutarate-semialdehyde dehydrogenase: Spro_2470, Spro_2541, Spro_3095, Spro_4305.

## C1-unit interconversion, prokaryotes (module M00140, partly present)
(1) Tetrahydrofolate <=> 5,10-Methylenetetrahydrofolate. 5,10-Methylenetetrahydrofolate + Glycine + H2O <=> Tetrahydrofolate + L-Serine (R00945, EC 2.1.2.1). Catalysed by glycine hydroxymethyltransferase: Spro_3638.
(2) 5,10-Methylenetetrahydrofolate <=> 5,10-Methenyltetrahydrofolate. 5,10-Methylenetetrahydrofolate + NADP+ <=> 5,10-Methenyltetrahydrofolate + NADPH (R01220, EC 1.5.1.5). Catalysed by methylenetetrahydrofolate dehydrogenase (NADP+) / methenyltetrahydrofolate cyclohydrolase: Spro_1168.
(3) 5,10-Methenyltetrahydrofolate <=> 10-Formyltetrahydrofolate. 5,10-Methenyltetrahydrofolate + H2O <=> 10-Formyltetrahydrofolate + H+ (R01655, EC 3.5.4.9). Catalysed by methylenetetrahydrofolate dehydrogenase (NADP+) / methenyltetrahydrofolate cyclohydrolase: Spro_1168.
(4) 10-Formyltetrahydrofolate <=> Tetrahydrofolate. Reaction R00943. No gene is listed for this step.

## Isoleucine biosynthesis, pyruvate => 2-oxobutanoate (module M00535, partly present)
(1) Pyruvate <=> (R)-2-Methylmalate. Reaction R07399. No gene is listed for this step.
(2) (R)-2-Methylmalate <=> 2-Methylmaleate. (R)-2-Methylmalate <=> 2-Methylmaleate + H2O (R03896, EC 4.2.1.35). Catalysed by 3-isopropylmalate/(R)-2-methylmalate dehydratase large subunit: Spro_0743; 3-isopropylmalate/(R)-2-methylmalate dehydratase small subunit: Spro_0742.
(3) 2-Methylmaleate <=> D-erythro-3-Methylmalate. 2-Methylmaleate + H2O <=> D-erythro-3-Methylmalate (R03898, EC 4.2.1.35). Catalysed by 3-isopropylmalate/(R)-2-methylmalate dehydratase large subunit: Spro_0743; 3-isopropylmalate/(R)-2-methylmalate dehydratase small subunit: Spro_0742.
(4) D-erythro-3-Methylmalate <=> 2-Oxobutanoate. 2-Oxobutanoate + CO2 + NADH + H+ <=> D-erythro-3-Methylmalate + NAD+ (R00994, EC 1.1.1.85). Catalysed by 3-isopropylmalate dehydrogenase: Spro_0744.

## GDP-DDmanHep biosynthesis, sedoheptulose-7P => GDP-DDmanHep (module M01028, partly present)
(1) Sedoheptulose 7-phosphate <=> D-glycero-alpha-D-manno-Heptose 7-phosphate (R09769, EC 5.3.1.28). Catalysed by D-sedoheptulose 7-phosphate isomerase: Spro_0950.
(2) D-glycero-alpha-D-manno-Heptose 7-phosphate <=> D-glycero-alpha-D-manno-Heptose 1,7-bisphosphate. Reaction R09770. No gene is listed for this step.
(3) D-glycero-alpha-D-manno-Heptose 1,7-bisphosphate <=> D-glycero-alpha-D-manno-Heptose 1-phosphate. D-glycero-alpha-D-manno-Heptose 1,7-bisphosphate + H2O <=> D-glycero-alpha-D-manno-Heptose 1-phosphate + Orthophosphate (R09771, EC 3.1.3.83). Catalysed by D-glycero-D-manno-heptose 1,7-bisphosphate phosphatase: Spro_3752.
(4) D-glycero-alpha-D-manno-Heptose 1-phosphate <=> GDP-D-glycero-alpha-D-manno-heptose. Reaction R09772. No gene is listed for this step.

## Further reactions
* 3-Hydroxypropionyl-CoA <=> Propenoyl-CoA. 3-Hydroxypropionyl-CoA <=> Propenoyl-CoA + H2O (R03045, EC 4.2.1.17). Catalysed by enoyl-CoA hydratase: Spro_3077; 3-hydroxyacyl-CoA dehydrogenase / enoyl-CoA hydratase / 3-hydroxybutyryl-CoA epimerase: Spro_3378; 3-hydroxyacyl-CoA dehydrogenase / enoyl-CoA hydratase / 3-hydroxybutyryl-CoA epimerase / enoyl-CoA isomerase: Spro_0261.
* Propenoyl-CoA <=> Propanoyl-CoA. Propanoyl-CoA + NADP+ <=> Propenoyl-CoA + NADPH + H+ (R00919, EC 1.3.1.-). Catalysed by acrylyl-CoA reductase (NADPH): Spro_4413.
* 2-Hydroxymuconate <=> gamma-Oxalocrotonate (R03966, EC 5.3.2.6). Catalysed by 4-oxalocrotonate tautomerase: Spro_1696, Spro_2051, Spro_4749.
* 4-Hydroxy-2-oxopentanoate <=> Pyruvate + Acetaldehyde. Acetaldehyde + Pyruvate <=> 4-Hydroxy-2-oxopentanoate (R00750, EC 4.1.3.39). Catalysed by 4-hydroxy 2-oxovalerate aldolase: Spro_3025.
* Acetaldehyde <=> Acetyl-CoA. Acetaldehyde + CoA + NAD+ <=> Acetyl-CoA + NADH + H+ (R00228, EC 1.2.1.10). Catalysed by acetaldehyde dehydrogenase / alcohol dehydrogenase: Spro_2704; acetaldehyde dehydrogenase: Spro_3026.
* 2-Hydroxy-5-methyl-cis,cis-muconate <=> 2-Oxo-5-methyl-cis-muconate (R05389, EC 5.3.2.6). Catalysed by 4-oxalocrotonate tautomerase: Spro_1696, Spro_2051, Spro_4749.
* 3-Oxo-OPC8-CoA <=> OPC6-CoA. OPC6-CoA + Acetyl-CoA <=> CoA + 3-Oxo-OPC8-CoA (R07891, EC 2.3.1.16). Catalysed by acetyl-CoA acyltransferase: Spro_4857, Spro_0260, Spro_3379.
* 3-Oxo-OPC6-CoA <=> OPC4-CoA. OPC4-CoA + Acetyl-CoA <=> CoA + 3-Oxo-OPC6-CoA (R07895, EC 2.3.1.16). Catalysed by acetyl-CoA acyltransferase: Spro_4857, Spro_0260, Spro_3379.
* 3-Oxo-OPC4-CoA <=> (+)-7-Isojasmonic acid CoA. (+)-7-Isojasmonic acid CoA + Acetyl-CoA <=> CoA + 3-Oxo-OPC4-CoA (R07899, EC 2.3.1.16). Catalysed by acetyl-CoA acyltransferase: Spro_4857, Spro_0260, Spro_3379.
* 2-Oxoglutarate <=> L-Glutamate. L-Glutamate + NADP+ + H2O <=> 2-Oxoglutarate + Ammonia + NADPH + H+ (R00248, EC 1.4.1.13, 1.4.1.3, 1.4.1.4). Catalysed by glutamate dehydrogenase (NAD(P)+): Spro_2473; glutamate dehydrogenase (NADP+): Spro_4692; glutamate synthase (NADPH) large chain: Spro_4344; glutamate synthase (NADPH) small chain: Spro_4345.
* trans-Anhydromevalonate 5-phosphate <=> Isopentenyl phosphate. trans-Anhydromevalonate 5-phosphate <=> Isopentenyl phosphate + CO2 (R12895, EC 4.1.1.126). Catalysed by flavin prenyltransferase: Spro_3327.
* 5-Oxopentanoate <=> Glutarate. 5-Oxopentanoate + NAD+ + H2O <=> Glutarate + NADH + H+ (R02401, EC 1.2.1.20). Catalysed by succinate-semialdehyde dehydrogenase / glutarate-semialdehyde dehydrogenase: Spro_2470, Spro_2541, Spro_3095, Spro_4305.
* L-Lysine <=> D-Lysine (R00460, EC 5.1.1.10). Catalysed by amino-acid racemase: Spro_3409.
* Delta1-Piperideine-2-carboxylate <=> L-Pipecolate. L-Pipecolate + NADP+ <=> Delta1-Piperideine-2-carboxylate + NADPH + H+ (R02203, EC 1.5.1.21). Catalysed by delta1-piperideine-2-carboxylate reductase: Spro_1835.
* 2-Oxoadipate <=> (R)-2-Hydroxyglutarate. 2-Oxoadipate + Oxygen <=> (R)-2-Hydroxyglutarate + CO2 (R13011, EC 1.13.11.93). Catalysed by 2-oxoadipate dioxygenase/decarboxylase: Spro_1714.
* (R)-2-Hydroxyglutarate <=> 2-Oxoglutarate (R13036, EC 1.1.-.-). Catalysed by (R)-2-hydroxyglutarate dehydrogenase: Spro_2176.
* Hydroxypyruvate <=> D-Glycerate. D-Glycerate + NAD+ <=> Hydroxypyruvate + NADH + H+ (R01388, EC 1.1.1.81). Catalysed by glyoxylate/hydroxypyruvate/2-ketogluconate reductase: Spro_0057; glyoxylate/hydroxypyruvate reductase: Spro_1933.
* D-Glycerate <=> 2-Phospho-D-glycerate. D-Glycerate + ATP <=> 2-Phospho-D-glycerate + ADP (R08572, EC 2.7.1.165). Catalysed by glycerate 2-kinase: Spro_1142.
* 2-Phosphoglycolate <=> Glycolate. 2-Phosphoglycolate + H2O <=> Glycolate + Orthophosphate (R01334, EC 3.1.3.18). Catalysed by phosphoglycolate phosphatase: Spro_1697, Spro_4600.
* Hydroxypyruvate <=> D-Glycerate. D-Glycerate + NADP+ <=> Hydroxypyruvate + NADPH + H+ (R01392, EC 1.1.1.79, 1.1.1.81). Catalysed by glyoxylate/hydroxypyruvate/2-ketogluconate reductase: Spro_0057; glyoxylate/hydroxypyruvate reductase: Spro_1933.
* Uridine <=> alpha-D-Ribose 1-phosphate. Uridine + Orthophosphate <=> Uracil + alpha-D-Ribose 1-phosphate (R01876, EC 2.4.2.2, 2.4.2.3). Catalysed by uridine phosphorylase: Spro_0244; purine/pyrimidine-nucleoside phosphorylase: Spro_1026.
* D-Xylulose <=> D-Xylulose 5-phosphate. ATP + D-Xylulose <=> ADP + D-Xylulose 5-phosphate (R01639, EC 2.7.1.17). Catalysed by xylulokinase: Spro_0097.
* Cob(II)yrinate a,c diamide <=> Adenosyl cobyrinate a,c diamide. 2 ATP + 2 Cob(II)yrinate a,c diamide + [Reduced NADPH---hemoprotein reductase] <=> 2 Triphosphate + 2 Adenosyl cobyrinate a,c diamide + [Oxidized NADPH---hemoprotein reductase] (R12184, EC 2.5.1.17). Catalysed by cob(I)alamin adenosyltransferase: Spro_2661.
* trans-Cinnamate <=> cis-3-(3-Carboxyethenyl)-3,5-cyclohexadiene-1,2-diol. trans-Cinnamate + Oxygen + NADH + H+ <=> cis-3-(3-Carboxyethenyl)-3,5-cyclohexadiene-1,2-diol + NAD+ (R06783, EC 1.14.12.19). Catalysed by 3-phenylpropionate/trans-cinnamate dioxygenase ferredoxin reductase component: Spro_3963.
* 4-Methylbenzyl alcohol <=> p-Tolualdehyde. 4-Methylbenzyl alcohol + NAD+ <=> p-Tolualdehyde + NADH + H+ (R05282, EC 1.1.1.90). Catalysed by aryl-alcohol dehydrogenase: Spro_1170, Spro_1956.
* 2-Methylbenzyl alcohol <=> 2-Methylbenzaldehyde. 2-Methylbenzyl alcohol + NAD+ <=> 2-Methylbenzaldehyde + NADH + H+ (R05348, EC 1.1.1.90). Catalysed by aryl-alcohol dehydrogenase: Spro_1170, Spro_1956.
* 3-Methylbenzyl alcohol <=> 3-Methylbenzaldehyde. 3-Methylbenzyl alcohol + NAD+ <=> 3-Methylbenzaldehyde + NADH + H+ (R05347, EC 1.1.1.90). Catalysed by aryl-alcohol dehydrogenase: Spro_1170, Spro_1956.
* 3,4-Dihydroxy-L-phenylalanine <=> 4,5-seco-Dopa. 3,4-Dihydroxy-L-phenylalanine + Oxygen <=> 4,5-seco-Dopa (R08836, EC 1.13.11.-). Catalysed by 4,5-DOPA dioxygenase extradiol: Spro_4284.
* Coproporphyrin III <=> Fe-coproporphyrin III. Fe-coproporphyrin III + 2 H+ <=> Coproporphyrin III + Fe2+ (R11329, EC 4.99.1.9). Catalysed by protoporphyrin/coproporphyrin ferrochelatase: Spro_1143.
* L-Tryptophan <=> L-Formylkynurenine. L-Tryptophan + Oxygen <=> L-Formylkynurenine (R00678, EC 1.13.11.11). Catalysed by tryptophan 2,3-dioxygenase: Spro_3022.
* L-Leucine <=> 4-Methyl-2-oxopentanoate. L-Leucine + 2-Oxoglutarate <=> 4-Methyl-2-oxopentanoate + L-Glutamate (R01090, EC 2.6.1.42). Catalysed by branched-chain amino acid aminotransferase: Spro_4758.
* Oxaloacetate <=> L-Aspartate. L-Aspartate + 2-Oxoglutarate <=> Oxaloacetate + L-Glutamate (R00355, EC 2.6.1.1). Catalysed by aspartate aminotransferase: Spro_4067; aspartate aminotransferase: Spro_1729.
* Pyruvate <=> L-Alanine. L-Alanine + 2-Oxoglutarate <=> Pyruvate + L-Glutamate (R00258, EC 2.6.1.2). Catalysed by alanine-synthesizing transaminase: Spro_3310.
* Glycine <=> 5-Aminolevulinate. Succinyl-CoA + Glycine <=> 5-Aminolevulinate + CoA + CO2 (R00830, EC 2.3.1.37). Catalysed by 5-aminolevulinate synthase: Spro_1830.
* N-Acetyl-L-citrulline <=> L-Citrulline. N-Acetyl-L-citrulline + H2O <=> Acetate + L-Citrulline (R09107, EC 3.5.1.16). Catalysed by acetylornithine deacetylase: Spro_4782.
* Anthraniloyl-CoA <=> 2-Methylquinolin-4-ol. Anthraniloyl-CoA + 2 Malonyl-CoA <=> 2-Methylquinolin-4-ol + 3 CO2 + 3 CoA (R12049, EC 2.3.1.-). Catalysed by acyl carrier protein: Spro_0890, Spro_0891, Spro_1907.
* Indoleglycerol phosphate <=> Indole. Indoleglycerol phosphate <=> Indole + D-Glyceraldehyde 3-phosphate (R02340, EC 4.2.1.20). Catalysed by tryptophan synthase alpha chain: Spro_2672; tryptophan synthase beta chain: Spro_2671.
* Acetate <=> Acetyl-CoA. ATP + Acetate + CoA <=> AMP + Diphosphate + Acetyl-CoA (R00235, EC 6.2.1.1). Catalysed by acetyl-CoA synthetase: Spro_0297.
* L-Gulonate <=> L-Gulono-1,4-lactone. L-Gulono-1,4-lactone + H2O <=> L-Gulonate (R02933, EC 3.1.1.17). Catalysed by gluconolactonase: Spro_3932.
* CO2 <=> Formate. CO2 + Hydrogen <=> Formate (R12754, EC 1.17.98.5). Catalysed by formate dehydrogenase (hydrogenase) / hydrogen-dependent carbon dioxide reductase: Spro_2424.
* 5,10-Methylenetetrahydrofolate <=> 5-Methyltetrahydrofolate. 5-Methyltetrahydrofolate + NAD+ <=> 5,10-Methylenetetrahydrofolate + NADH + H+ (R07168, EC 1.5.1.54). Catalysed by methylenetetrahydrofolate reductase (NADH): Spro_4784.
* L-4-Hydroxyphenylglycine + L-Arginine + L-Serine <=> Nocardicin G. 5 ATP + 3 L-4-Hydroxyphenylglycine + L-Arginine + L-Serine + H2O <=> 5 AMP + 5 Diphosphate + Nocardicin G + L-4-Hydroxyphenylglycyl-L-arginine (R10880). Catalysed by MbtH protein: Spro_3428.
* O-Phospho-L-serine <=> N-[(2S)-2-Amino-2-carboxyethyl]-L-glutamate. O-Phospho-L-serine + L-Glutamate <=> N-[(2S)-2-Amino-2-carboxyethyl]-L-glutamate + Orthophosphate (R11705, EC 2.5.1.140). Catalysed by N-(2-amino-2-carboxyethyl)-L-glutamate synthase: Spro_0339.
* L-Lysine <=> Cadaverine. L-Lysine <=> Cadaverine + CO2 (R00462, EC 4.1.1.18). Catalysed by lysine decarboxylase: Spro_3767, Spro_3773.
* 5-Aminopentanal <=> 5-Aminopentanoate. 5-Aminopentanal + NAD+ + H2O <=> 5-Aminopentanoate + NADH + H+ (R12215, EC 1.2.1.19). Catalysed by aminobutyraldehyde dehydrogenase: Spro_3642, Spro_3647.
* Thiamin monophosphate <=> Thiamine. Thiamin monophosphate + H2O <=> Thiamine + Orthophosphate (R02135, EC 3.1.3.1, 3.1.3.100). Catalysed by alkaline phosphatase: Spro_1528; ribosome biogenesis GTPase / thiamine phosphate phosphatase: Spro_0423.
* 2-trans,6-trans-Farnesal <=> Farnesoic acid. 2-trans,6-trans-Farnesal + NAD+ + H2O <=> Farnesoic acid + NADH + H+ (R08146, EC 1.2.1.3). Catalysed by aldehyde dehydrogenase (NAD+): Spro_3867.
* 3-Ureidopropionate <=> beta-Alanine. 3-Ureidopropionate + H2O <=> beta-Alanine + CO2 + Ammonia (R00905, EC 3.5.1.6). Catalysed by beta-ureidopropionase / N-carbamoyl-L-amino-acid hydrolase: Spro_2555.
* (R)-3-Ureidoisobutyrate <=> (R)-3-Amino-2-methylpropanoate. (R)-3-Ureidoisobutyrate + H2O <=> (R)-3-Amino-2-methylpropanoate + CO2 + Ammonia (R04666, EC 3.5.1.6). Catalysed by beta-ureidopropionase / N-carbamoyl-L-amino-acid hydrolase: Spro_2555.
* L-Threonine <=> 2-Oxobutanoate. L-Threonine <=> 2-Oxobutanoate + Ammonia (R00996, EC 4.3.1.19). Catalysed by threonine dehydratase: Spro_0037, Spro_1638, Spro_4756.
* (Gal)1 (GlcNAc)2 (S)1 <=> (Gal)1 (GlcNAc)1 (S)1. G13074 + H2O <=> G01391 + N-Acetyl-D-glucosamine (R07809, EC 3.2.1.52). Catalysed by hexosaminidase: Spro_0536, Spro_1232.
* (Gal)1 (GlcNAc)2 (S)2 <=> (Gal)1 (GlcNAc)1 (S)1. G13073 + H2O <=> G01391 + N-Acetyl-D-glucosamine 6-sulfate (R07810, EC 3.2.1.52). Catalysed by hexosaminidase: Spro_0536, Spro_1232.
* 7,8-Dihydroneopterin 3'-triphosphate <=> 6-Pyruvoyltetrahydropterin. 7,8-Dihydroneopterin 3'-triphosphate <=> 6-Pyruvoyltetrahydropterin + Triphosphate (R04286, EC 4.2.3.12). Catalysed by 6-pyruvoyltetrahydropterin/6-carboxytetrahydropterin synthase: Spro_0809.
* Ammonia <=> L-Glutamine. ATP + L-Glutamate + Ammonia <=> ADP + Orthophosphate + L-Glutamine (R00253, EC 6.3.1.2). Catalysed by glutamine synthetase: Spro_4881.
* (2R)-O-Phospho-3-sulfolactate <=> (2R)-3-Sulfolactate. (2R)-O-Phospho-3-sulfolactate + H2O <=> (2R)-3-Sulfolactate + Orthophosphate (R05789, EC 3.1.3.71). Catalysed by 2-phosphosulfolactate phosphatase: Spro_2330.
* (2R)-3-Sulfolactate <=> 3-Sulfopyruvate. (2R)-3-Sulfolactate + NAD+ <=> 3-Sulfopyruvate + NADH + H+ (R07136, EC 1.1.1.37). Catalysed by malate dehydrogenase: Spro_0469.
* L-Aspartate 4-semialdehyde <=> L-2,4-Diaminobutanoate. L-Glutamate + L-Aspartate 4-semialdehyde <=> 2-Oxoglutarate + L-2,4-Diaminobutanoate (R06977, EC 2.6.1.76). Catalysed by diaminobutyrate-2-oxoglutarate transaminase: Spro_2419.
* 4-Fumarylacetoacetate <=> Acetoacetate + Fumarate. Acetoacetate + Fumarate <=> 4-Fumarylacetoacetate + H2O (R01364, EC 3.7.1.2). Catalysed by fumarylacetoacetate (FAA) hydrolase: Spro_2303.
* 3-Oxopropanoate <=> Acetyl-CoA. 3-Oxopropanoate + CoA + NAD+ <=> Acetyl-CoA + CO2 + NADH + H+ (R00705, EC 1.2.1.18, 1.2.1.27). Catalysed by malonate-semialdehyde dehydrogenase (acetylating) / methylmalonate-semialdehyde dehydrogenase: Spro_0606, Spro_4663.
* 3-Oxopropanoate <=> Acetyl-CoA. 3-Oxopropanoate + CoA + NADP+ <=> Acetyl-CoA + CO2 + NADPH + H+ (R00706, EC 1.2.1.18). Catalysed by malonate-semialdehyde dehydrogenase (acetylating) / methylmalonate-semialdehyde dehydrogenase: Spro_0606, Spro_4663.
* O-Phospho-L-homoserine <=> L-Threonine. O-Phospho-L-homoserine + H2O <=> L-Threonine + Orthophosphate (R01466, EC 4.2.3.1). Catalysed by threonine synthase: Spro_0685.
* Reduced FMN <=> FMN. Reduced FMN + NAD+ <=> FMN + NADH + H+ (R05705, EC 1.5.1.36, 1.5.1.41). Catalysed by flavin reductase (NADH): Spro_0635; NAD(P)H-flavin reductase: Spro_0259.
* Acetoacetate <=> (R)-3-Hydroxybutanoate. (R)-3-Hydroxybutanoate + NAD+ <=> Acetoacetate + NADH + H+ (R01361, EC 1.1.1.30). Catalysed by 3-hydroxybutyrate dehydrogenase: Spro_0595.
* 1-Dephospho-KDO2-lipid A <=> 1-PEtN-KDO2-lipid A. Phosphatidylethanolamine + 1-Dephospho-KDO2-lipid A <=> Diacylglycerol + 1-PEtN-KDO2-lipid A (R12202, EC 2.7.8.43). Catalysed by lipid A ethanolaminephosphotransferase: Spro_2204.
* L-Serine <=> Pyruvate. L-Serine <=> Pyruvate + Ammonia (R00220, EC 4.3.1.17, 4.3.1.19). Catalysed by L-serine dehydratase: Spro_1629, Spro_2810; threonine dehydratase: Spro_0037, Spro_1638, Spro_4756.
* 3-Aminopropanal <=> beta-Alanine. 3-Aminopropanal + NAD+ + H2O <=> beta-Alanine + NADH + H+ (R00904, EC 1.2.1.3). Catalysed by aldehyde dehydrogenase (NAD+): Spro_3867.
* 8-Amino-7-(carboxyamino)nonanoate <=> Dethiobiotin. 8-Amino-7-(carboxyamino)nonanoate + ATP <=> Dethiobiotin + ADP + Orthophosphate (R12934, EC 6.3.3.3). Catalysed by dethiobiotin synthetase: Spro_1314, Spro_2284.
* Decaprenol phosphate + UDP-N-acetyl-D-glucosamine <=> GlcNAc-pyrophosphoryldecaprenol. UDP-N-acetyl-D-glucosamine + Decaprenol phosphate <=> UMP + GlcNAc-pyrophosphoryldecaprenol (R12075, EC 2.7.8.35). Catalysed by UDP-GlcNAc:undecaprenyl-phosphate/decaprenyl-phosphate GlcNAc-1-phosphate transferase: Spro_0161, Spro_1602, Spro_2895.
* 1D-myo-Inositol 3-phosphate <=> myo-Inositol. 1D-myo-Inositol 3-phosphate + H2O <=> myo-Inositol + Orthophosphate (R01187, EC 3.1.3.25). Catalysed by myo-inositol-1(or 4)-monophosphatase: Spro_3118, Spro_3630.
* N4-Acetylaminobutanal <=> 4-Acetamidobutanoate. N4-Acetylaminobutanal + NAD+ + H2O <=> 4-Acetamidobutanoate + NADH + H+ (R05050, EC 1.2.1.3). Catalysed by aldehyde dehydrogenase (NAD+): Spro_3867.
* 6-Phospho-D-gluconate <=> 2-Dehydro-3-deoxy-6-phospho-D-gluconate. 6-Phospho-D-gluconate <=> 2-Dehydro-3-deoxy-6-phospho-D-gluconate + H2O (R02036, EC 4.2.1.12). Catalysed by phosphogluconate dehydratase: Spro_4499.
* (S)-Malate <=> Pyruvate + CO2. (S)-Malate + NADP+ <=> Pyruvate + CO2 + NADPH + H+ (R00216, EC 1.1.1.40). Catalysed by malate dehydrogenase (oxaloacetate-decarboxylating)(NADP+): Spro_3472.
* 2-Oxo-2,3-dihydrofuran-5-acetate <=> 3-Oxoadipate. 2-Oxo-2,3-dihydrofuran-5-acetate + H2O <=> 3-Oxoadipate (R02991, EC 3.1.1.24). Catalysed by 3-oxoadipate enol-lactonase: Spro_3040.
* sn-Glycerol 3-phosphate <=> 1-Acyl-sn-glycerol 3-phosphate. sn-Glycerol 3-phosphate + Acyl-CoA <=> 1-Acyl-sn-glycerol 3-phosphate + CoA (R00851, EC 2.3.1.15). Catalysed by glycerol-3-phosphate O-acyltransferase: Spro_4462.
* 1-Acyl-sn-glycerol 3-phosphate <=> Phosphatidate. Phosphatidate + CoA <=> 1-Acyl-sn-glycerol 3-phosphate + Acyl-CoA (R02241, EC 2.3.1.51). Catalysed by 1-acyl-sn-glycerol-3-phosphate acyltransferase: Spro_4258.
* (S)-1-Pyrroline-5-carboxylate <=> L-Proline. L-Proline + NAD+ <=> (S)-1-Pyrroline-5-carboxylate + NADH + H+ (R01248, EC 1.5.1.2). Catalysed by pyrroline-5-carboxylate reductase: Spro_4031.
* 1,6-Anhydro-N-acetyl-beta-muramate <=> N-Acetylmuramic acid 6-phosphate. ATP + 1,6-Anhydro-N-acetyl-beta-muramate + H2O <=> ADP + N-Acetylmuramic acid 6-phosphate (R12755, EC 2.7.1.170). Catalysed by anhydro-N-acetylmuramic acid kinase: Spro_2216.
* Prephenate <=> L-Arogenate. Oxaloacetate + L-Arogenate <=> L-Aspartate + Prephenate (R01731, EC 2.6.1.57). Catalysed by aromatic-amino-acid transaminase: Spro_3088, Spro_4445.
* alpha-D-Glucose 6-phosphate <=> D-Glucose 1-phosphate. D-Glucose 1-phosphate <=> alpha-D-Glucose 6-phosphate (R00959, EC 5.4.2.2). Catalysed by phosphoglucomutase: Spro_1241.
* Benzyl alcohol <=> Benzaldehyde. Benzyl alcohol + NAD+ <=> Benzaldehyde + NADH + H+ (R01763, EC 1.1.1.90). Catalysed by aryl-alcohol dehydrogenase: Spro_1170, Spro_1956.
* L-Ornithine <=> D-Ornithine (R00672, EC 5.1.1.10). Catalysed by amino-acid racemase: Spro_3409.
* L-Arogenate <=> L-Phenylalanine. L-Arogenate <=> L-Phenylalanine + H2O + CO2 (R00691, EC 4.2.1.51, 4.2.1.91). Catalysed by cyclohexadienyl dehydratase: Spro_4447; chorismate mutase / prephenate dehydratase: Spro_0881.
* N-Acetyl-D-glucosamine <=> N-Acetyl-D-glucosamine 6-phosphate. ATP + N-Acetyl-D-glucosamine <=> ADP + N-Acetyl-D-glucosamine 6-phosphate (R01201, EC 2.7.1.59). Catalysed by N-acetylglucosamine kinase: Spro_2004, Spro_2576.
* L-Ornithine <=> Putrescine. L-Ornithine <=> Putrescine + CO2 (R00670, EC 4.1.1.17). Catalysed by ornithine decarboxylase: Spro_0509, Spro_4047.
* Nitrite <=> Ammonia. Ammonia + 3 NADP+ + 2 H2O <=> Nitrite + 3 NADPH + 3 H+ (R00789, EC 1.7.1.4). Catalysed by nitrite reductase [NAD(P)H]: Spro_2906.
* UDP-glucuronate <=> UDP-D-galacturonate (R01385, EC 5.1.3.6). Catalysed by UDP-glucuronate 4-epimerase: Spro_2707.
* Hexadecanoic acid <=> Palmitoyl-CoA. ATP + Hexadecanoic acid + CoA <=> AMP + Palmitoyl-CoA + Diphosphate (R01280, EC 6.2.1.3). Catalysed by long-chain-fatty-acid---CoA ligase: Spro_0747, Spro_2474, Spro_2760.
* Ubiquinone + NADH + H+ => Ubiquinol + NAD+. Ubiquinone + NADH + H+ + 4 H+ <=> Ubiquinol + NAD+ + 4 H+ (R11945, EC 7.1.1.2). Catalysed by NADH-quinone oxidoreductase subunit A: Spro_3308; NADH-quinone oxidoreductase subunit B: Spro_3307; NADH-quinone oxidoreductase subunit E: Spro_3305; NADH-quinone oxidoreductase subunit F: Spro_3304; NADH-quinone oxidoreductase subunit G: Spro_3303; NADH-quinone oxidoreductase subunit H: Spro_3302; NADH-quinone oxidoreductase subunit I: Spro_3301; NADH-quinone oxidoreductase subunit J: Spro_3300; NADH-quinone oxidoreductase subunit K: Spro_3299; NADH-quinone oxidoreductase subunit L: Spro_3298; NADH-quinone oxidoreductase subunit M: Spro_3297; NADH-quinone oxidoreductase subunit N: Spro_3296; NADH-quinone oxidoreductase subunit C/D: subunit, Spro_3306.
* D-Ribose 5-phosphate <=> 5-Phospho-alpha-D-ribose 1-diphosphate. ATP + D-Ribose 5-phosphate <=> AMP + 5-Phospho-alpha-D-ribose 1-diphosphate (R01049, EC 2.7.6.1). Catalysed by ribose-phosphate pyrophosphokinase: Spro_1986.
* 2-Oxoadipate <=> Glutaryl-CoA. 2-Oxoadipate + CoA + NAD+ <=> Glutaryl-CoA + CO2 + NADH + H+ (R01933, EC 1.2.1.-). Catalysed by dihydrolipoyl dehydrogenase: Spro_4009, Spro_4777; 2-oxoglutarate dehydrogenase E2 component (dihydrolipoamide succinyltransferase): Spro_1268.
* Malonyl-[acyl-carrier protein] + Hexadecanoyl-[acp] <=> 3-Oxostearoyl-[acp]. Hexadecanoyl-[acp] + Malonyl-[acyl-carrier protein] <=> 3-Oxostearoyl-[acp] + Acyl-carrier protein + CO2 (R07762, EC 2.3.1.179, 2.3.1.41). Catalysed by 3-oxoacyl-[acyl-carrier-protein] synthase I: Spro_0900, Spro_3368; 3-oxoacyl-[acyl-carrier-protein] synthase II: Spro_0903, Spro_1749, Spro_1908.
* 3-Oxostearoyl-[acp] <=> (3R)-3-Hydroxyoctadecanoyl-[acyl-carrier protein]. 3-Oxostearoyl-[acp] + NADPH + H+ <=> (3R)-3-Hydroxyoctadecanoyl-[acyl-carrier protein] + NADP+ (R07763, EC 1.1.1.100). Catalysed by 3-oxoacyl-[acyl-carrier protein] reductase: Spro_0121, Spro_0127, Spro_0623, Spro_0902, Spro_1906, Spro_3727, Spro_3866, Spro_4437.
* (3R)-3-Hydroxyoctadecanoyl-[acyl-carrier protein] <=> (2E)-Octadecenoyl-[acp]. (3R)-3-Hydroxyoctadecanoyl-[acyl-carrier protein] <=> (2E)-Octadecenoyl-[acp] + H2O (R07764, EC 2.3.1.-, 4.2.1.-). Catalysed by 3-hydroxyacyl-[acyl-carrier-protein] dehydratase: Spro_2385, Spro_3779.
* Octanoic acid <=> [Lipoyl-carrier protein E2]-N6-octanoyl-L-lysine. ATP + Octanoic acid + Lipoyl-carrier protein E2 <=> [Lipoyl-carrier protein E2]-N6-octanoyl-L-lysine + AMP + Diphosphate (R12429, EC 6.3.1.20). Catalysed by lipoate---protein ligase: Spro_2162.
* Retinol <=> Retinal. Retinol + NAD+ <=> Retinal + NADH + H+ (R02124, EC 1.1.1.1). Catalysed by S-(hydroxymethyl)glutathione dehydrogenase / alcohol dehydrogenase: Spro_1557; alcohol dehydrogenase, propanol-preferring: Spro_2403.
* CoA <=> Acyl-carrier protein. CoA + Apo-[acyl-carrier protein] <=> Adenosine 3',5'-bisphosphate + Acyl-carrier protein (R01625, EC 2.7.8.7). Catalysed by holo-[acyl-carrier protein] synthase: Spro_3665; enterobactin synthetase component D / holo-[acyl-carrier protein] synthase: Spro_3163.
* Acyl-carrier protein <=> Pantetheine 4'-phosphate. Acyl-carrier protein + H2O <=> Pantetheine 4'-phosphate + Apo-[acyl-carrier protein] (R01623, EC 3.1.4.14). Catalysed by acyl carrier protein phosphodiesterase: Spro_1059.
* Pantetheine 4'-phosphate <=> Dephospho-CoA. Dephospho-CoA + H2O <=> Pantetheine 4'-phosphate + AMP (R03036, EC 3.6.1.9). Catalysed by nucleoside triphosphate diphosphatase: Spro_0793.
* Acetoacetyl-CoA <=> Acetoacetate. Succinyl-CoA + Acetoacetate <=> Succinate + Acetoacetyl-CoA (R00410, EC 2.8.3.5). Catalysed by 3-oxoacid CoA-transferase subunit A: Spro_0590; 3-oxoacid CoA-transferase subunit B: Spro_0591.
* Acetoacetyl-CoA <=> (S)-3-Hydroxybutanoyl-CoA. (S)-3-Hydroxybutanoyl-CoA + NADP+ <=> Acetoacetyl-CoA + NADPH + H+ (R01976, EC 1.1.1.157). Catalysed by 3-hydroxybutyryl-CoA dehydrogenase: Spro_0593, Spro_1832, Spro_3079.
* (S)-3-Hydroxybutanoyl-CoA <=> (R)-3-Hydroxybutanoyl-CoA (R03276, EC 5.1.2.3). Catalysed by 3-hydroxyacyl-CoA dehydrogenase / enoyl-CoA hydratase / 3-hydroxybutyryl-CoA epimerase: Spro_3378; 3-hydroxyacyl-CoA dehydrogenase / enoyl-CoA hydratase / 3-hydroxybutyryl-CoA epimerase / enoyl-CoA isomerase: Spro_0261.
* Crotonoyl-CoA <=> Butanoyl-CoA. Butanoyl-CoA + NAD+ <=> Crotonoyl-CoA + NADH + H+ (R01171, EC 1.3.1.44). Catalysed by enoyl-[acyl-carrier protein] reductase / trans-2-enoyl-CoA reductase (NAD+): Spro_1949.
* 3-Oxopropanoate <=> beta-Alanine. L-Alanine + 3-Oxopropanoate <=> Pyruvate + beta-Alanine (R00907, EC 2.6.1.18). Catalysed by beta-alanine--pyruvate transaminase: Spro_0607.
* 3-Oxopropanoate <=> beta-Alanine. beta-Alanine + 2-Oxoglutarate <=> 3-Oxopropanoate + L-Glutamate (R00908, EC 2.6.1.19). Catalysed by 4-aminobutyrate aminotransferase: Spro_4306.
